iOpol (iAMB-RWTH-Aachen/Opol-GSMM): Fatty Acid Metabolism
Organism: an organism or community that the file does not name
15 reactions and 16 genes.
The model file names no subsystems; reactions are grouped by the subsystem or pathway that their identifiers have in BiGG, VMH, KEGG or MetaCyc, so a group may be only a fragment of its pathway.

1. Palmitoyl-CoA desaturase (n-C16:0CoA -> n-C16:1CoA) (DESAT16), EC 1.14.19.1
   H+ + NADPH + Palmitoyl-CoA + Oxygen -> 2 H2O + NADP + Hexadecenoyl-CoA  (cytosol)
   Genes: OGAPODRAFT_15704

2. stearoyl-CoA desaturase (n-C18:0CoA -> n-C18:1CoA) (DESAT18), EC 1.14.19.1
   H+ + NADPH + Stearoyl-CoA + Oxygen -> 2 H2O + NADP + Octadecenoyl-CoA  (cytosol)
   Genes: OGAPODRAFT_15704

3. fatty-acid--CoA ligase (tetradecenoate) (FACOAL141), EC 6.2.1.3
   ATP + CoA + tetradecenoate -> Diphosphate + AMP + Tetradecenoyl-CoA  (cytosol)
   Genes: OGAPODRAFT_15190

4. acetyl-CoA acyltransferase (tetracosanoyl-CoA), peroxisomal (ACACT9p), EC 2.3.1.16
   CoA + 3-Oxohexacosyl-CoA -> Tetracosanoyl-CoA + Acetyl-CoA  (peroxisome)
   Genes: OGAPODRAFT_93183 or OGAPODRAFT_16776

5. carnitine O-acetyltransferase, reverse direction, peroxisomal (CSNATp), EC 2.3.1.7
   Carnitine + Acetyl-CoA <-> CoA + O-Acetylcarnitine  (peroxisome)
   Genes: OGAPODRAFT_48589

6. acetyl-CoA C-acetyltransferase (octanoyl-CoA), peroxisomal (ACACT4p), EC 2.3.1.16
   CoA + 3-Oxodecanoyl-CoA -> Acetyl-CoA + Octanoyl-CoA  (peroxisome)
   Genes: OGAPODRAFT_93183 or OGAPODRAFT_16776

7. acetyl-CoA C-acyltransferase (decanoyl-CoA), peroxisomal (ACACT5p), EC 2.3.1.16
   CoA + 3-Oxododecanoyl-CoA -> Acetyl-CoA + Decanoyl-CoA  (peroxisome)
   Genes: OGAPODRAFT_93183 or OGAPODRAFT_16776

8. acetyl-CoA C-acetyltransferase (dodecanoyl), peroxisomal (ACACT6p), EC 2.3.1.16
   CoA + 3-Oxotetradecanoyl-CoA -> Acetyl-CoA + Dodecanoyl-CoA  (peroxisome)
   Genes: OGAPODRAFT_93183 or OGAPODRAFT_16776

9. acetyl-CoA acyltransferase (tetradecanoyl-CoA), peroxisomal (ACACT7p), EC 2.3.1.16
   CoA + 3-Oxohexadecanoyl-CoA -> Acetyl-CoA + Tetradecanoyl-CoA  (peroxisome)
   Genes: OGAPODRAFT_93183 or OGAPODRAFT_16776

10. acetyl-CoA acyltransferase (hexadecanoyl-CoA), peroxisomal (ACACT8p), EC 2.3.1.16
   CoA + 3-Oxooctadecanoyl-CoA -> Acetyl-CoA + Palmitoyl-CoA  (peroxisome)
   Genes: OGAPODRAFT_93183 or OGAPODRAFT_16776

11. peroxisomal acyl-CoA thioesterase (PTE2x), EC 3.1.2.2, 3.1.2.22
   H2O + Palmitoyl-CoA -> CoA + H+ + Hexadecanoate  (peroxisome)
   Genes: OGAPODRAFT_94215

12. acyl-CoA oxidase (hexadecanoyl-CoA), peroxisomal (ACOAO7p), EC 1.3.3.6
   Oxygen + Palmitoyl-CoA -> H2O2 + trans-Hexadec-2-enoyl-CoA  (peroxisome)
   Genes: OGAPODRAFT_15513

13. carnitine O-aceyltransferase, mitochondrial (CSNATm), EC 2.3.1.7
   CoA + O-Acetylcarnitine <-> Acetyl-CoA + Carnitine  (mitochondrion)
   Genes: OGAPODRAFT_48589 or OGAPODRAFT_74631

14. fatty-acyl-ACP hydrolase (FA180ACPH), EC 3.1.2.14
   H2O + Octadecanoyl-ACP <-> H+ + octadecanoate + acyl carrier protein  (cytosol)
   Genes: OGAPODRAFT_89872 and OGAPODRAFT_16241

15. Malonyl-CoA-ACP transacylase, mitochondrial (MCOATAm), EC 2.3.1.39
   acyl carrier protein + Malonyl-CoA <-> CoA + Malonyl-[acyl-carrier protein]  (mitochondrion)
   Genes: OGAPODRAFT_94435 or OGAPODRAFT_17375 or OGAPODRAFT_103659 or OGAPODRAFT_92990 or OGAPODRAFT_17423 or OGAPODRAFT_74431